AGORA2 Staphylococcus aureus M1291: Glyoxylate and dicarboxylate metabolism
Organism: Staphylococcus aureus M1291
7 reactions and 9 genes.

- Formate + NAD+ => CO2 + NADH in the cytosol. Formate Dehydrogenase (EC 1.2.1.2), encoded by U7M_RS15055 or U7M_RS04645 or U7M_RS14915.
- CO2 + glycolaldehyde => H+ + 3-hydroxypyruvate in the cytosol. Glycoaldehyde:CO2 ligase (EC 4.1.1.40), no gene assigned.
- Oxidized ferredoxin + 2 L-glutamate <=> 2-Oxoglutarate + Reduced ferredoxin + L-glutamine in the cytosol. glu-L[c]:ferredoxin oxidoreductase (transaminating) (EC 1.4.7.1), encoded by U7M_RS15800.
- glyoxylate + H2O + NAD+ => 2 H+ + NADH + oxalate(2-) in the cytosol. Glyoxylate Oxidase, encoded by U7M_RS13245 or U7M_RS14140.
- glyoxylate + H+ + NADH => glycolate + NAD+ in the cytosol. Glycolate dehydrogenase (NAD) (EC 1.1.1.26), encoded by (U7M_RS08020 or U7M_RS15030) and (U7M_RS08020 or U7M_RS15030).
- glyoxylate + H+ + NADPH => glycolate + NADP+ in the cytosol. Glycolate Dehydrogenase (NADP) (EC 1.1.1.79), encoded by (U7M_RS15030 or U7M_RS08020) and (U7M_RS08020 or U7M_RS15030).
- 2-phosphonatoglycolate(3-) + H2O => glycolate + phosphate in the cytosol. Phosphoglycolate Phosphatase (EC 3.1.3.18), encoded by U7M_RS15110.